One subsystem of SRR22360816_bin.25 (ParkinsonLab/Chicken_microbiome), a genome-scale metabolic model of an organism or community that the file does not name: 45 reactions and 3 genes.

- H+ + NADH + (2E)-Dodecenoyl-[acp] => NAD + Dodecanoyl-ACP in the cytosol. Dodecanoyl-[acyl-carrier protein]:malonyl-CoA C-acyltransferase(decarboxylating, oxoacyl- and enoyl-reducing) (EC 1.3.1.9), encoded by k141_155335_4479_3715.
- H+ + Dodecanoyl-ACP + Malonyl-acyl-carrierprotein- => CO2 + ACP + 3-oxotetradecanoyl-acp in the cytosol. dodecanoyl-[acyl-carrier-protein]:malonyl-[acyl-carrier-protein] C-acyltransferase (decarboxylating) (EC 2.3.1.179, 2.3.1.41), encoded by k141_92401_4888_3662 or k141_92401_7815_6907.
- (R)-3-Hydroxybutanoyl-[acyl-carrier protein] => H2O + But-2-enoyl-[acyl-carrier protein] in the cytosol. (3R)-3-Hydroxybutanoyl-[acyl-carrier-protein] hydro-lyase (EC 4.2.1.59, 4.2.1.58, 4.2.1.60, 4.2.1.61), no gene assigned.
- H+ + NADH + But-2-enoyl-[acyl-carrier protein] => NAD + Butyryl-ACP in the cytosol. Butyryl-[acyl-carrier protein]:malonyl-CoA C-acyltransferase(decarboxylating, oxoacyl- and enoyl-reducing) (EC 1.3.1.9), encoded by k141_155335_4479_3715.
- H+ + Butyryl-ACP + Malonyl-acyl-carrierprotein- => CO2 + ACP + 3-Oxohexanoyl-[acp] in the cytosol. butyryl-[acyl-carrier protein]:malonyl-[acyl-carrier-protein] C-acyltransferase (decarboxylating) (EC 2.3.1.179, 2.3.1.41), encoded by k141_92401_4888_3662 or k141_92401_7815_6907.
- (R)-3-Hydroxyacyl-[acyl-carrier protein] <=> H2O + But-2-enoyl-[acyl-carrier protein] in the cytosol. 3-hydroxyacyl-[acyl-carrier-protein] dehydratase (n-C4:0) (EC 4.2.1.59, 4.2.1.58, 4.2.1.60, 4.2.1.61), no gene assigned.
- D-3-Hydroxyhexanoyl-[acp] <=> H2O + (2E)-Hexenoyl-[acp] in the cytosol. (3R)-3-Hydroxybutanoyl-[acyl-carrier-protein] hydro-lyase (EC 4.2.1.59, 4.2.1.58, 4.2.1.60, 4.2.1.61), no gene assigned.
- H+ + NADH + (2E)-Hexenoyl-[acp] => NAD + Hexanoyl-ACP in the cytosol. Hexanoyl-[acyl-carrier protein]:malonyl-CoA C-acyltransferase(decarboxylating, oxoacyl- and enoyl-reducing) (EC 1.3.1.9), encoded by k141_155335_4479_3715.
- H+ + Hexanoyl-ACP + Malonyl-acyl-carrierprotein- => CO2 + ACP + 3-oxooctanoyl-acp in the cytosol. hexanoyl-[acyl-carrier protein]:malonyl-[acyl-carrier-protein] C-acyltransferase (decarboxylating) (EC 2.3.1.179, 2.3.1.41), encoded by k141_92401_4888_3662 or k141_92401_7815_6907.
- R-3-hydroxypalmitoyl-acyl-carrierprotein- <=> H2O + (2E)-Hexadecenoyl-[acp] in the cytosol. (3R)-3-Hydroxypalmitoyl-[acyl-carrier-protein] hydro-lyase (EC 4.2.1.59, 4.2.1.58, 4.2.1.60, 4.2.1.61), no gene assigned.
- H+ + NADH + (2E)-Hexadecenoyl-[acp] => NAD + hexadecanoyl-acp in the cytosol. Hexadecanoyl-[acyl-carrier protein]:malonyl-CoA C-acyltransferase(decarboxylating, oxoacyl- and enoyl-reducing) (EC 1.3.1.9), encoded by k141_155335_4479_3715.
- H+ + NADH + (2E)-Hexadecenoyl-[acp] => NAD + Palmitoyl-ACP in the cytosol. trans hexadecenoyl-[acp] reductase (EC 1.3.1.9), encoded by k141_155335_4479_3715.
- H+ + Malonyl-acyl-carrierprotein- + Palmitoyl-ACP => CO2 + ACP + 3-Oxooctadecanoyl-[acyl-carrier protein] in the cytosol. 3-oxoacyl-[acyl-carrier-protein] synthase (n-C18:0) (EC 2.3.1.179, 2.3.1.41), encoded by k141_92401_4888_3662.
- (R)-3-Hydroxydecanoyl-[acyl-carrier protein] <=> H2O + (2E)-Decenoyl-[acp] in the cytosol. (3R)-3-Hydroxybutanoyl-[acyl-carrier-protein] hydro-lyase (EC 4.2.1.59, 4.2.1.58, 4.2.1.60, 4.2.1.61), no gene assigned.
- H+ + NADH + (2E)-Decenoyl-[acp] => NAD + Decanoyl-ACP in the cytosol. Decanoyl-[acyl-carrier protein]:malonyl-CoA C-acyltransferase(decarboxylating, oxoacyl- and enoyl-reducing) (EC 1.3.1.9), encoded by k141_155335_4479_3715.
- H+ + Decanoyl-ACP + Malonyl-acyl-carrierprotein- => CO2 + ACP + 3-oxododecanoyl-acp in the cytosol. Decanoyl-[acyl-carrier protein]:malonyl-[acyl-carrier-protein] C-acyltransferase (decarboxylating) (EC 2.3.1.179, 2.3.1.41), encoded by k141_92401_4888_3662 or k141_92401_7815_6907.
- (R)-3-Hydroxyoctanoyl-[acyl-carrier protein] => H2O + (2E)-Octenoyl-[acp] in the cytosol. (3R)-3-Hydroxybutanoyl-[acyl-carrier-protein] hydro-lyase (EC 4.2.1.59, 4.2.1.58, 4.2.1.60, 4.2.1.61), no gene assigned.
- H+ + NADH + (2E)-Octenoyl-[acp] => NAD + Octanoyl-ACP in the cytosol. Octanoyl-[acyl-carrier protein]:malonyl-CoA C-acyltransferase(decarboxylating, oxoacyl- and enoyl-reducing) (EC 1.3.1.9), encoded by k141_155335_4479_3715.
- H+ + Octanoyl-ACP + Malonyl-acyl-carrierprotein- => CO2 + 3-oxodecanoyl-acp + ACP in the cytosol. Octanoyl-[acyl-carrier protein]:malonyl-[acyl-carrier-protein] C-acyltransferase (decarboxylating) (EC 2.3.1.179, 2.3.1.41), encoded by k141_92401_4888_3662 or k141_92401_7815_6907.
- HMA <=> H2O + (2E)-Tetradecenoyl-[acp] in the cytosol. (3R)-3-Hydroxypalmitoyl-[acyl-carrier-protein] hydro-lyase (EC 4.2.1.59, 4.2.1.58, 4.2.1.60, 4.2.1.61), no gene assigned.
- H+ + NADH + (2E)-Tetradecenoyl-[acp] => NAD + Myristoyl-ACP in the cytosol. Tetradecanoyl-[acyl-carrier protein]:malonyl-CoA C-acyltransferase(decarboxylating, oxoacyl- and enoyl-reducing) (EC 1.3.1.9), encoded by k141_155335_4479_3715.
- H+ + Myristoyl-ACP + Malonyl-acyl-carrierprotein- => CO2 + ACP + 3-oxohexadecanoyl-acp in the cytosol. Tetradecanoyl-[acyl-carrier protein]:malonyl-[acyl-carrier-protein] C-acyltransferase (decarboxylating) (EC 2.3.1.179, 2.3.1.41), encoded by k141_92401_4888_3662 or k141_92401_7815_6907.
- H+ + NADH + trans-2,3-Dehydroacyl-[acyl-carrier protein] => NAD + Acyl-[acyl-carrier protein] in the cytosol. acyl-[acyl-carrier-protein]:NAD+ oxidoreductase (EC 1.3.1.9), encoded by k141_155335_4479_3715.
- R-3-hydroxypalmitoyl-acyl-carrierprotein- <=> H2O + 2-Hexadecenoyl-[acyl-carrier protein] in the cytosol. (3R)-3-Hydroxypalmitoyl-[acyl-carrier protein] hydro-lyase (EC 4.2.1.59, 4.2.1.58, 4.2.1.60, 4.2.1.61), no gene assigned.
- H+ + NADH + (2E)-Octadecenoyl-[acp] => NAD + Stearoyl-[acyl-carrier protein] in the cytosol. rxn07579 (EC 1.3.1.9), encoded by k141_155335_4479_3715.
- (R)-3-hydroxy-cis-dodec-5-enoyl-[acyl-carrier protein] => H2O + trans-3-cis-5-dodecenoyl-[acyl-carrier protein] in the cytosol. 3-hydroxyacyl-[acyl-carrier-protein] dehydratase (n-C12:1) (EC 4.2.1.59, 4.2.1.58, 4.2.1.60, 4.2.1.61), no gene assigned.
- H+ + NADH + trans-3-cis-5-dodecenoyl-[acyl-carrier protein] <=> NAD + cis-dodec-5-enoyl-[acyl-carrier protein] in the cytosol. enoyl-[acyl-carrier-protein] reductase (NADH) (n-C12:1) (EC 1.3.1.9), encoded by k141_155335_4479_3715.
- H+ + Malonyl-acyl-carrierprotein- + cis-dodec-5-enoyl-[acyl-carrier protein] => CO2 + ACP + 3-oxo-cis-myristol-7-eoyl-[acyl-carrier protein] in the cytosol. 3-oxoacyl-[acyl-carrier-protein] synthase (n-C14:1) (EC 2.3.1.179, 2.3.1.41), encoded by k141_92401_4888_3662.
- (R)-3-hydroxy-cis-myristol-7-eoyl-[acyl-carrier protein] => H2O + trans-3-cis-7-myristoleoyl-[acyl-carrier protein] in the cytosol. 3-hydroxyacyl-[acyl-carrier-protein] dehydratase (n-C14:1) (EC 4.2.1.59, 4.2.1.58, 4.2.1.60, 4.2.1.61), no gene assigned.
- H+ + NADH + trans-3-cis-7-myristoleoyl-[acyl-carrier protein] <=> NAD + Tetradecenoyl-ACP in the cytosol. enoyl-[acyl-carrier-protein] reductase (NADH) (n-C14:1) (EC 1.3.1.9), encoded by k141_155335_4479_3715.
- H+ + Malonyl-acyl-carrierprotein- + Tetradecenoyl-ACP => CO2 + ACP + 3-oxo-cis-palm-9-eoyl-[acyl-carrier protein] in the cytosol. 3-oxoacyl-[acyl-carrier-protein] synthase (n-C16:1) (EC 2.3.1.179, 2.3.1.41), encoded by k141_92401_4888_3662.
- (R)-3-hydroxy-cis-palm-9-eoyl-[acyl-carrier protein] => H2O + trans-3-cis-9-palmitoleoyl-[acyl-carrier protein] in the cytosol. 3-hydroxyacyl-[acyl-carrier-protein] dehydratase (n-C16:1) (EC 4.2.1.59, 4.2.1.58, 4.2.1.60, 4.2.1.61), no gene assigned.
- H+ + NADH + trans-3-cis-9-palmitoleoyl-[acyl-carrier protein] <=> NAD + Hexadecenoyl-ACP in the cytosol. enoyl-[acyl-carrier-protein] reductase (NADH) (n-C16:1) (EC 1.3.1.9), encoded by k141_155335_4479_3715.
- H+ + Malonyl-acyl-carrierprotein- + Hexadecenoyl-ACP => CO2 + ACP + 3-oxo-cis-vacc-11-enoyl-[acyl-carrier protein] in the cytosol. 3-oxoacyl-[acyl-carrier-protein] synthase (n-C18:1) (EC 2.3.1.179, 2.3.1.41), encoded by k141_92401_4888_3662.
- R-3-Hydroxyoctadecanoyl-acyl-carrierprotein- => H2O + trans-octadec-2-enoyl-[acyl-carrier protein] in the cytosol. 3-hydroxyacyl-[acyl-carrier-protein] dehydratase (n-C18:0) (EC 4.2.1.59, 4.2.1.58, 4.2.1.60, 4.2.1.61), no gene assigned.
- (R)-3-hydroxy-cis-vacc-11-enoyl-[acyl-carrier protein] => H2O + trans-3-cis-11-vacceoyl-[acyl-carrier protein] in the cytosol. 3-hydroxyacyl-[acyl-carrier-protein] dehydratase (n-C18:1) (EC 4.2.1.59, 4.2.1.58, 4.2.1.60, 4.2.1.61), no gene assigned.
- H+ + NADH + trans-3-cis-11-vacceoyl-[acyl-carrier protein] <=> NAD + Octadecenoyl-ACP in the cytosol. enoyl-[acyl-carrier-protein] reductase (NADH) (n-C18:1) (EC 1.3.1.9), encoded by k141_155335_4479_3715.
- H+ + Malonyl-acyl-carrierprotein- + cis-dec-3-enoyl-[acyl-carrier protein] => CO2 + ACP + 3-oxo-cis-dodec-5-enoyl-[acyl-carrier protein] in the cytosol. 3-oxoacyl-[acyl-carrier-protein] synthase (n-C12:1) (EC 2.3.1.179, 2.3.1.41), encoded by k141_92401_4888_3662.
- 12 H+ + 8 NADPH + 4 Malonyl-acyl-carrierprotein- + Iso-C6:0 ACP => 4 H2O + 8 NADP + 4 CO2 + 4 ACP + Iso-C14:0 ACP in the cytosol. b-ketoacyl synthetase (Iso-C14:0) (EC 2.3.1.179, 2.3.1.41), encoded by k141_92401_4888_3662.
- 12 H+ + 8 NADPH + 4 Malonyl-acyl-carrierprotein- + Iso-C7:0 ACP => 4 H2O + 8 NADP + 4 CO2 + 4 ACP + iso-C15:0 ACP in the cytosol. b-ketoacyl synthetase (Iso-C15:0) (EC 2.3.1.179, 2.3.1.41), encoded by k141_92401_4888_3662.
- 15 H+ + 10 NADPH + 5 Malonyl-acyl-carrierprotein- + Fatty Acid (n-C5:0 ACP) => 5 H2O + 10 NADP + 5 CO2 + 5 ACP + pentadecanoyl-ACP (n-C15:0ACP) in the cytosol. b-ketoacyl synthetase (C15:0) (EC 2.3.1.179, 2.3.1.41), encoded by k141_92401_4888_3662.
- 15 H+ + 10 NADPH + 5 Malonyl-acyl-carrierprotein- + Iso-C6:0 ACP => 5 H2O + 10 NADP + 5 CO2 + 5 ACP + Iso-C16:0 ACP in the cytosol. b-ketoacyl synthetase (Iso-C16:0) (EC 2.3.1.179, 2.3.1.41), encoded by k141_92401_4888_3662.
- 18 H+ + 12 NADPH + 6 Malonyl-acyl-carrierprotein- + Fatty Acid (n-C5:0 ACP) => 6 H2O + 12 NADP + 6 CO2 + 6 ACP + heptadecanoyl-ACP (n-C17:0ACP) in the cytosol. b-ketoacyl synthetase (C17:0) (EC 2.3.1.179, 2.3.1.41), encoded by k141_92401_4888_3662.
- H+ + Malonyl-acyl-carrierprotein- => CO2 + Acetyl-ACP in the cytosol. MALONYL-ACPDECARBOX-RXN (EC 2.3.1.179, 2.3.1.41), encoded by k141_92401_4888_3662.
- H+ + Malonyl-acyl-carrierprotein- + Acetyl-ACP => CO2 + ACP + Acetoacetyl-ACP in the cytosol. Acyl-[acyl-carrier-protein]:malonyl-[acyl-carrier-protein] C-acyltransferase (decarboxylating) (EC 2.3.1.179, 2.3.1.41), encoded by k141_92401_4888_3662 or k141_92401_7815_6907.

Genes: k141_155335_4479_3715, k141_92401_4888_3662, k141_92401_7815_6907

Subsystem: (5Z)-dodecenoate biosynthesis I